De Novo Triacylglycerol Biosynthesis TG(10:0/a-13:0/16:0) (SMP0031926, PW032825)

Organism: Homo sapiens
Category: Metabolite Pathway / Metabolic

Description
A triglyceride (TG, triacylglycerol, TAG, or triacylglyceride) is an ester derived from glycerol and three fatty acids. Triglycerides are the main constituents of body fat in humans and other animals, as well as vegetable fat. They are also present in the blood to enable the bidirectional transference of adipose fat and blood glucose from the liver, and are a major component of human skin oils. (Wikipedia) De novo biosynthesis of triglycerides is also known as the phosphatidic acid pathway, and it is mainly associated with the liver and adipose tissue. All membrane-localized enzymes are coloured dark green in the image. First, dihydroxyacetone phosphate (or glycerone phosphate) from glycolysis is used by the cytosolic enzyme glycerol-3-phosphate dehydrogenase [NAD(+)] to synthesize sn-glycerol 3-phosphate. Second, the mitochondrial outer membrane enzyme glycerol-3-phosphate acyltransferase esterifies an acyl-group to the sn-1 position of sn-glycerol 3-phosphate to form 1-acyl-sn-glycerol 3-phosphate (lysophosphatidic acid or LPA). The next three steps are localized to the endoplasmic reticulum membrane. The enzyme 1-acyl-sn-glycerol-3-phosphate acyltransferase converts LPA into phosphatidic acid (1,2-diacyl-sn-glycerol 3-phosphate) by esterifying an acyl-group to the sn-2 position of the glycerol backbone. Next, magnesium-dependent phosphatidate phosphatase catalyzes the conversion of phosphatidic acid into diacylglycerol. Last, the enzyme diacylglycerol O-acyltransferase synthesizes triacylglycerol from diacylglycerol and a fatty acyl-CoA.

Reactions
1. NADH + Dihydroxyacetone phosphate + Hydrogen Ion => NAD + Glycerol 3-phosphate; enzyme: Glycerol-3-phosphate dehydrogenase [NAD(+)], cytoplasmic (GPD1)
2. Decanoyl-CoA + Glycerol 3-phosphate => Coenzyme A + LPA(10:0/0:0); enzyme: Glycerol-3-phosphate acyltransferase 1, mitochondrial (GPAM)
3. Anteisotridecanoyl-CoA + LPA(10:0/0:0) => Coenzyme A + PA(10:0/a-13:0); enzyme: 1-acyl-sn-glycerol-3-phosphate acyltransferase alpha (AGPAT1)
4. PA(10:0/a-13:0) + Water => DG(10:0/a-13:0/0:0) + Phosphate; enzyme: Phosphatidate phosphatase LPIN1 (LPIN1)
5. Palmityl-CoA + DG(10:0/a-13:0/0:0) => Coenzyme A + TG(10:0/a-13:0/16:0); enzyme: Diacylglycerol O-acyltransferase 1 (DGAT1)

Linked pathways
Glycolysis via Dihydroxyacetone phosphate

Proteins
Glycerol-3-phosphate acyltransferase 1, mitochondrial (GPAM, Q9HCL2); Glycerol-3-phosphate dehydrogenase [NAD(+)], cytoplasmic (GPD1, P21695); 1-acyl-sn-glycerol-3-phosphate acyltransferase alpha (AGPAT1, Q99943); Diacylglycerol O-acyltransferase 1 (DGAT1, O75907); Phosphatidate phosphatase LPIN1 (LPIN1, Q14693)

Metabolites
Anteisotridecanoyl-CoA; Coenzyme A; DG(10:0/a-13:0/0:0); Decanoyl-CoA; Dihydroxyacetone phosphate; Glycerol 3-phosphate; Hydrogen Ion; LPA(10:0/0:0); NAD; NADH; PA(10:0/a-13:0); Palmityl-CoA; Phosphate; TG(10:0/a-13:0/16:0); Water

References
PMID 18238778, PMID 21873652, PMID 16214399, PMID 8944226, PMID 24549054, PMID 7772607, PMID 14702039, PMID 17974005